The Consensus Genome-Scale Metabolic Model of Yeast (hongzhonglu/digital_cell_course): Transport [erm, mm]
Organism: Saccharomyces cerevisiae S288C
30 reactions.

1. phosphatidate (1-16:0, 2-16:1) transport, ER membrane-mitochondrial membrane (r_3759)
   phosphatidate (1-16:0, 2-16:1) [endoplasmic reticulum membrane] <=> phosphatidate (1-16:0, 2-16:1) [mitochondrial membrane]

2. phosphatidate (1-16:1, 2-16:1) transport, ER membrane-mitochondrial membrane (r_3760)
   phosphatidate (1-16:1, 2-16:1) [endoplasmic reticulum membrane] <=> phosphatidate (1-16:1, 2-16:1) [mitochondrial membrane]

3. phosphatidate (1-18:0, 2-16:1) transport, ER membrane-mitochondrial membrane (r_3761)
   phosphatidate (1-18:0, 2-16:1) [endoplasmic reticulum membrane] <=> phosphatidate (1-18:0, 2-16:1) [mitochondrial membrane]

4. phosphatidate (1-18:1, 2-16:1) transport, ER membrane-mitochondrial membrane (r_3762)
   phosphatidate (1-18:1, 2-16:1) [endoplasmic reticulum membrane] <=> phosphatidate (1-18:1, 2-16:1) [mitochondrial membrane]

5. phosphatidate (1-16:0, 2-18:1) transport, ER membrane-mitochondrial membrane (r_3763)
   phosphatidate (1-16:0, 2-18:1) [endoplasmic reticulum membrane] <=> phosphatidate (1-16:0, 2-18:1) [mitochondrial membrane]

6. phosphatidate (1-16:1, 2-18:1) transport, ER membrane-mitochondrial membrane (r_3764)
   phosphatidate (1-16:1, 2-18:1) [endoplasmic reticulum membrane] <=> phosphatidate (1-16:1, 2-18:1) [mitochondrial membrane]

7. phosphatidyl-L-serine (1-16:0, 2-16:1) transport, ER membrane-mitochondrial membrane (r_3765)
   phosphatidyl-L-serine (1-16:0, 2-16:1) [endoplasmic reticulum membrane] <=> phosphatidyl-L-serine (1-16:0, 2-16:1) [mitochondrial membrane]

8. phosphatidyl-L-serine (1-16:1, 2-16:1) transport, ER membrane-mitochondrial membrane (r_3766)
   phosphatidyl-L-serine (1-16:1, 2-16:1) [endoplasmic reticulum membrane] <=> phosphatidyl-L-serine (1-16:1, 2-16:1) [mitochondrial membrane]

9. phosphatidyl-L-serine (1-18:0, 2-16:1) transport, ER membrane-mitochondrial membrane (r_3767)
   phosphatidyl-L-serine (1-18:0, 2-16:1) [endoplasmic reticulum membrane] <=> phosphatidyl-L-serine (1-18:0, 2-16:1) [mitochondrial membrane]

10. phosphatidyl-L-serine (1-18:1, 2-16:1) transport, ER membrane-mitochondrial membrane (r_3768)
   phosphatidyl-L-serine (1-18:1, 2-16:1) [endoplasmic reticulum membrane] <=> phosphatidyl-L-serine (1-18:1, 2-16:1) [mitochondrial membrane]

11. phosphatidyl-L-serine (1-16:0, 2-18:1) transport, ER membrane-mitochondrial membrane (r_3769)
   phosphatidyl-L-serine (1-16:0, 2-18:1) [endoplasmic reticulum membrane] <=> phosphatidyl-L-serine (1-16:0, 2-18:1) [mitochondrial membrane]

12. phosphatidyl-L-serine (1-16:1, 2-18:1) transport, ER membrane-mitochondrial membrane (r_3770)
   phosphatidyl-L-serine (1-16:1, 2-18:1) [endoplasmic reticulum membrane] <=> phosphatidyl-L-serine (1-16:1, 2-18:1) [mitochondrial membrane]

13. phosphatidyl-L-serine (1-18:0, 2-18:1) transport, ER membrane-mitochondrial membrane (r_3771)
   phosphatidyl-L-serine (1-18:0, 2-18:1) [endoplasmic reticulum membrane] <=> phosphatidyl-L-serine (1-18:0, 2-18:1) [mitochondrial membrane]

14. phosphatidyl-L-serine (1-18:1, 2-18:1) transport, ER membrane-mitochondrial membrane (r_3772)
   phosphatidyl-L-serine (1-18:1, 2-18:1) [endoplasmic reticulum membrane] <=> phosphatidyl-L-serine (1-18:1, 2-18:1) [mitochondrial membrane]

15. phosphatidylethanolamine (1-16:0, 2-16:1) transport, mitochondrial membrane-ER membrane (r_3773)
   phosphatidylethanolamine (1-16:0, 2-16:1) [mitochondrial membrane] <=> phosphatidylethanolamine (1-16:0, 2-16:1) [endoplasmic reticulum membrane]

16. phosphatidylethanolamine (1-16:1, 2-16:1) transport, mitochondrial membrane-ER membrane (r_3774)
   phosphatidylethanolamine (1-16:1, 2-16:1) [mitochondrial membrane] <=> phosphatidylethanolamine (1-16:1, 2-16:1) [endoplasmic reticulum membrane]

17. phosphatidylethanolamine (1-18:0, 2-16:1) transport, mitochondrial membrane-ER membrane (r_3775)
   phosphatidylethanolamine (1-18:0, 2-16:1) [mitochondrial membrane] <=> phosphatidylethanolamine (1-18:0, 2-16:1) [endoplasmic reticulum membrane]

18. phosphatidylethanolamine (1-18:1, 2-16:1) transport, mitochondrial membrane-ER membrane (r_3776)
   phosphatidylethanolamine (1-18:1, 2-16:1) [mitochondrial membrane] <=> phosphatidylethanolamine (1-18:1, 2-16:1) [endoplasmic reticulum membrane]

19. phosphatidylethanolamine (1-16:0, 2-18:1) transport, mitochondrial membrane-ER membrane (r_3777)
   phosphatidylethanolamine (1-16:0, 2-18:1) [mitochondrial membrane] <=> phosphatidylethanolamine (1-16:0, 2-18:1) [endoplasmic reticulum membrane]

20. phosphatidylethanolamine (1-16:1, 2-18:1) transport, mitochondrial membrane-ER membrane (r_3778)
   phosphatidylethanolamine (1-16:1, 2-18:1) [mitochondrial membrane] <=> phosphatidylethanolamine (1-16:1, 2-18:1) [endoplasmic reticulum membrane]

21. phosphatidylethanolamine (1-18:0, 2-18:1) transport, mitochondrial membrane-ER membrane (r_3779)
   phosphatidylethanolamine (1-18:0, 2-18:1) [mitochondrial membrane] <=> phosphatidylethanolamine (1-18:0, 2-18:1) [endoplasmic reticulum membrane]

22. phosphatidylethanolamine (1-18:1, 2-18:1) transport, mitochondrial membrane-ER membrane (r_3780)
   phosphatidylethanolamine (1-18:1, 2-18:1) [mitochondrial membrane] <=> phosphatidylethanolamine (1-18:1, 2-18:1) [endoplasmic reticulum membrane]

23. phosphatidylcholine (1-16:0, 2-16:1) transport, ER membrane-mitochondrial membrane (r_3781)
   phosphatidylcholine (1-16:0, 2-16:1) [endoplasmic reticulum membrane] <=> phosphatidylcholine (1-16:0, 2-16:1) [mitochondrial membrane]

24. phosphatidylcholine (1-16:1, 2-16:1) transport, ER membrane-mitochondrial membrane (r_3782)
   phosphatidylcholine (1-16:1, 2-16:1) [endoplasmic reticulum membrane] <=> phosphatidylcholine (1-16:1, 2-16:1) [mitochondrial membrane]

25. phosphatidylcholine (1-18:0, 2-16:1) transport, ER membrane-mitochondrial membrane (r_3783)
   phosphatidylcholine (1-18:0, 2-16:1) [endoplasmic reticulum membrane] <=> phosphatidylcholine (1-18:0, 2-16:1) [mitochondrial membrane]

26. phosphatidylcholine (1-18:1, 2-16:1) transport, ER membrane-mitochondrial membrane (r_3784)
   phosphatidylcholine (1-18:1, 2-16:1) [endoplasmic reticulum membrane] <=> phosphatidylcholine (1-18:1, 2-16:1) [mitochondrial membrane]

27. phosphatidylcholine (1-16:0, 2-18:1) transport, ER membrane-mitochondrial membrane (r_3785)
   phosphatidylcholine (1-16:0, 2-18:1) [endoplasmic reticulum membrane] <=> phosphatidylcholine (1-16:0, 2-18:1) [mitochondrial membrane]

28. phosphatidylcholine (1-16:1, 2-18:1) transport, ER membrane-mitochondrial membrane (r_3786)
   phosphatidylcholine (1-16:1, 2-18:1) [endoplasmic reticulum membrane] <=> phosphatidylcholine (1-16:1, 2-18:1) [mitochondrial membrane]

29. phosphatidylcholine (1-18:0, 2-18:1) transport, ER membrane-mitochondrial membrane (r_3787)
   phosphatidylcholine (1-18:0, 2-18:1) [endoplasmic reticulum membrane] <=> phosphatidylcholine (1-18:0, 2-18:1) [mitochondrial membrane]

30. phosphatidylcholine (1-18:1, 2-18:1) transport, ER membrane-mitochondrial membrane (r_3788)
   phosphatidylcholine (1-18:1, 2-18:1) [endoplasmic reticulum membrane] <=> phosphatidylcholine (1-18:1, 2-18:1) [mitochondrial membrane]